A KEGG organism pathway
Organism: Acinetobacter wuhouensis (Prokaryotes > Bacteria > other Gammaproteobacteria > Acinetobacter)
The steps and any description are KEGG's general ones. This genome's genes are matched to them by orthology.

Reaction sequence 1
1) Acetyl-CoA + Oxaloacetate <=> Citrate. Citrate + CoA <=> Acetyl-CoA + H2O + Oxaloacetate (R00351, EC 2.3.3.1, 2.3.3.5). Catalysed by citrate synthase: gltA (BEN71_13665); 2-methylcitrate synthase: BEN71_09420.
2) Citrate => Isocitrate. Citrate <=> cis-Aconitate + H2O (R01325, EC 4.2.1.3). Catalysed by aconitate hydratase 2 / 2-methylisocitrate dehydratase: BEN71_08795. Then: Isocitrate <=> cis-Aconitate + H2O (R01900, EC 4.2.1.3). Catalysed by aconitate hydratase 2 / 2-methylisocitrate dehydratase: BEN71_08795. Alternatively: Citrate <=> Isocitrate (R01324, EC 4.2.1.3). Catalysed by aconitate hydratase 2 / 2-methylisocitrate dehydratase: BEN71_08795.
3) Isocitrate => 2-Oxoglutarate. Isocitrate + NADP+ <=> Oxalosuccinate + NADPH + H+ (R01899, EC 1.1.1.42). Catalysed by isocitrate dehydrogenase: BEN71_06175, BEN71_06205. Then: Oxalosuccinate <=> 2-Oxoglutarate + CO2 (R00268, EC 1.1.1.42). Catalysed by isocitrate dehydrogenase: BEN71_06175, BEN71_06205. Alternatively: Isocitrate + NADP+ <=> 2-Oxoglutarate + CO2 + NADPH + H+ (R00267, EC 1.1.1.42). Catalysed by isocitrate dehydrogenase: BEN71_06175, BEN71_06205.
4) 2-Oxoglutarate + Enzyme N6-(lipoyl)lysine => [Dihydrolipoyllysine-residue succinyltransferase] S-succinyldihydrolipoyllysine. 2-Oxoglutarate + Thiamin diphosphate <=> 3-Carboxy-1-hydroxypropyl-ThPP + CO2 (R00621, EC 1.2.4.2). Catalysed by 2-oxoglutarate dehydrogenase E1 component: BEN71_13640. Then: 3-Carboxy-1-hydroxypropyl-ThPP + Enzyme N6-(lipoyl)lysine <=> [Dihydrolipoyllysine-residue succinyltransferase] S-succinyldihydrolipoyllysine + Thiamin diphosphate (R03316, EC 1.2.4.2). Catalysed by 2-oxoglutarate dehydrogenase E1 component: BEN71_13640. Alternatively: 2-Oxoglutarate + Enzyme N6-(lipoyl)lysine <=> [Dihydrolipoyllysine-residue succinyltransferase] S-succinyldihydrolipoyllysine + CO2 (R01700, EC 1.2.4.2). Catalysed by 2-oxoglutarate dehydrogenase E1 component: BEN71_13640.
5) [Dihydrolipoyllysine-residue succinyltransferase] S-succinyldihydrolipoyllysine => Succinyl-CoA + Enzyme N6-(dihydrolipoyl)lysine. Succinyl-CoA + Enzyme N6-(dihydrolipoyl)lysine <=> CoA + [Dihydrolipoyllysine-residue succinyltransferase] S-succinyldihydrolipoyllysine (R02570, EC 2.3.1.61). Catalysed by 2-oxoglutarate dehydrogenase E2 component (dihydrolipoamide succinyltransferase): BEN71_13635.
6) Enzyme N6-(dihydrolipoyl)lysine => Enzyme N6-(lipoyl)lysine. Enzyme N6-(dihydrolipoyl)lysine + NAD+ <=> Enzyme N6-(lipoyl)lysine + NADH + H+ (R07618, EC 1.8.1.4). Catalysed by dihydrolipoyl dehydrogenase: BEN71_03300, lpdA (BEN71_13150), lpdA (BEN71_13630).
7) Succinyl-CoA <=> Succinate. ATP + Succinate + CoA <=> ADP + Orthophosphate + Succinyl-CoA (R00405, EC 6.2.1.5). Catalysed by succinyl-CoA synthetase alpha subunit: BEN71_13620; succinyl-CoA synthetase beta subunit: BEN71_13625. Alternatively: Succinyl-CoA + Acetate <=> Acetyl-CoA + Succinate (R10343, EC 2.8.3.18). Catalysed by succinyl-CoA:acetate CoA-transferase: BEN71_07975, BEN71_17400.
8) Succinate <=> Fumarate. Quinone + Succinate <=> Hydroquinone + Fumarate (R02164, EC 1.3.5.1). Catalysed by succinate dehydrogenase flavoprotein subunit: BEN71_13650; succinate dehydrogenase iron-sulfur subunit: BEN71_13645; succinate dehydrogenase cytochrome b subunit: sdhC (BEN71_13660); succinate dehydrogenase membrane anchor subunit: sdhD (BEN71_13655).
9) Fumarate <=> (S)-Malate. (S)-Malate <=> Fumarate + H2O (R01082, EC 4.2.1.2). Catalysed by fumarate hydratase, class I: BEN71_03485; fumarate hydratase, class II: fumC (BEN71_09615).
10) (S)-Malate <=> Oxaloacetate. (S)-Malate + NAD+ <=> Oxaloacetate + NADH + H+ (R00342, EC 1.1.1.37). Catalysed by malate dehydrogenase: BEN71_03230.

Reaction sequence 2
1) Oxaloacetate + Propanoyl-CoA <=> 2-Methylcitrate. 2-Methylcitrate + CoA <=> Propanoyl-CoA + Oxaloacetate + H2O (R00931, EC 2.3.3.5). Catalysed by 2-methylcitrate synthase: BEN71_09420.
2) 2-Methylcitrate => 2-Methyl-trans-aconitate. 2-Methylcitrate <=> 2-Methyl-trans-aconitate + H2O (R11263, EC 4.2.1.117). Catalysed by 2-methylcitrate dehydratase (2-methyl-trans-aconitate forming): acnD (BEN71_15305).
3) 2-Methyl-trans-aconitate <=> (Z)-But-2-ene-1,2,3-tricarboxylate (R11264, EC 5.3.3.-). Catalysed by 2-methylaconitate isomerase: prpF (BEN71_05045).
4) (Z)-But-2-ene-1,2,3-tricarboxylate <=> (2S,3R)-3-Hydroxybutane-1,2,3-tricarboxylate. (2S,3R)-3-Hydroxybutane-1,2,3-tricarboxylate <=> (Z)-But-2-ene-1,2,3-tricarboxylate + H2O (R04425, EC 4.2.1.99). Catalysed by aconitate hydratase 2 / 2-methylisocitrate dehydratase: BEN71_08795.
5) (2S,3R)-3-Hydroxybutane-1,2,3-tricarboxylate <=> Succinate. (2S,3R)-3-Hydroxybutane-1,2,3-tricarboxylate <=> Pyruvate + Succinate (R00409, EC 4.1.3.30). Catalysed by isocitrate/methylisocitrate lyase: BEN71_14615; methylisocitrate lyase: BEN71_09415.
6) Succinate <=> Fumarate. Reaction R02164 (BEN71_13650, BEN71_13645, sdhC, sdhD), as in step 8 of reaction sequence 1.
7) Fumarate <=> (S)-Malate. Reaction R01082 (BEN71_03485, fumC), as in step 9 of reaction sequence 1.
8) (S)-Malate <=> Oxaloacetate. Reaction R00342 (BEN71_03230), as in step 10 of reaction sequence 1.

Reaction sequence 3
1) D-Fructose 6-phosphate + D-Glyceraldehyde 3-phosphate <=> D-Erythrose 4-phosphate + D-Xylulose 5-phosphate (R01067, EC 2.2.1.1). Catalysed by transketolase: tkt (BEN71_11970).
2) D-Erythrose 4-phosphate + D-Fructose 6-phosphate <=> Sedoheptulose 7-phosphate + D-Glyceraldehyde 3-phosphate. Sedoheptulose 7-phosphate + D-Glyceraldehyde 3-phosphate <=> D-Erythrose 4-phosphate + D-Fructose 6-phosphate (R08575, EC 2.2.1.2). Catalysed by transaldolase: tal (BEN71_08950).
3) Sedoheptulose 7-phosphate + D-Glyceraldehyde 3-phosphate <=> D-Ribose 5-phosphate + D-Xylulose 5-phosphate (R01641, EC 2.2.1.1). Catalysed by transketolase: tkt.
4) D-Xylulose 5-phosphate <=> D-Ribulose 5-phosphate. D-Ribulose 5-phosphate <=> D-Xylulose 5-phosphate (R01529, EC 5.1.3.1). Catalysed by ribulose-phosphate 3-epimerase: BEN71_04775.
5) D-Ribulose 5-phosphate <=> D-Ribose 5-phosphate. D-Ribose 5-phosphate <=> D-Ribulose 5-phosphate (R01056, EC 5.3.1.6). Catalysed by ribose 5-phosphate isomerase A: rpiA (BEN71_11400).

Reaction sequence 4
1) Acetyl-CoA + Oxaloacetate <=> Citrate. Reaction R00351 (gltA, BEN71_09420), as in step 1 of reaction sequence 1.
2) Citrate => cis-Aconitate. Reaction R01325 (BEN71_08795), as in step 2 of reaction sequence 1.
3) cis-Aconitate => Isocitrate. Reaction R01900 (BEN71_08795), as in step 2 of reaction sequence 1.
4) Isocitrate => Glyoxylate. Isocitrate <=> Succinate + Glyoxylate (R00479, EC 4.1.3.1). Catalysed by isocitrate/methylisocitrate lyase: BEN71_14615.
5) Acetyl-CoA + Glyoxylate <=> (S)-Malate. (S)-Malate + CoA <=> Acetyl-CoA + H2O + Glyoxylate (R00472, EC 2.3.3.9). Catalysed by malate synthase: BEN71_08880.
6) (S)-Malate <=> Oxaloacetate. Reaction R00342 (BEN71_03230), as in step 10 of reaction sequence 1.

Reaction sequence 5
1) 3-Phospho-D-glycerate => 3-Phosphonooxypyruvate. 3-Phospho-D-glycerate + NAD+ <=> 3-Phosphonooxypyruvate + NADH + H+ (R01513, EC 1.1.1.95). Catalysed by D-3-phosphoglycerate dehydrogenase / 2-oxoglutarate reductase: BEN71_17115.
2) 3-Phosphonooxypyruvate => O-Phospho-L-serine. O-Phospho-L-serine + 2-Oxoglutarate <=> 3-Phosphonooxypyruvate + L-Glutamate (R04173, EC 2.6.1.52). Catalysed by phosphoserine aminotransferase: BEN71_07905.
3) O-Phospho-L-serine => L-Serine. O-Phospho-L-serine + H2O <=> L-Serine + Orthophosphate (R00582, EC 3.1.3.3). Catalysed by phosphoserine phosphatase: serB (BEN71_01100); phosphoserine / homoserine phosphotransferase: thrH (BEN71_05175).

Reaction sequence 6
1) L-Serine => O-Acetyl-L-serine. L-Serine + Acetyl-CoA <=> O-Acetyl-L-serine + CoA (R00586, EC 2.3.1.30). Catalysed by serine O-acetyltransferase: BEN71_08395, cysE (BEN71_12510).
2) O-Acetyl-L-serine + Hydrogen sulfide => L-Cysteine. O-Acetyl-L-serine + Hydrogen sulfide <=> L-Cysteine + Acetate (R00897, EC 2.5.1.47). Catalysed by cysteine synthase: cysK (BEN71_10670).

Reaction sequence 7
1) Acetyl-CoA <=> Acetyl phosphate. Acetyl-CoA + Orthophosphate <=> CoA + Acetyl phosphate (R00230, EC 2.3.1.8). Catalysed by phosphate acetyltransferase: BEN71_03515.
2) Acetyl phosphate <=> Acetate. ATP + Acetate <=> ADP + Acetyl phosphate (R00315, EC 2.7.2.1). Catalysed by acetate kinase: BEN71_03520.

Reaction sequence 8 (genes listed for only part of it)
1) CO2 + D-Ribulose 1,5-bisphosphate => 3-Phospho-D-glycerate. Reaction R00024. No gene is listed for this step.
2) 3-Phospho-D-glycerate <=> 3-Phospho-D-glyceroyl phosphate. ATP + 3-Phospho-D-glycerate <=> ADP + 3-Phospho-D-glyceroyl phosphate (R01512, EC 2.7.2.3). Catalysed by phosphoglycerate kinase: pgk (BEN71_10590).
3) 3-Phospho-D-glyceroyl phosphate <=> D-Glyceraldehyde 3-phosphate. D-Glyceraldehyde 3-phosphate + Orthophosphate + NAD+ <=> 3-Phospho-D-glyceroyl phosphate + NADH + H+ (R01061, EC 1.2.1.12). Catalysed by glyceraldehyde 3-phosphate dehydrogenase (phosphorylating): BEN71_07400, BEN71_08310.
4) D-Glyceraldehyde 3-phosphate <=> Glycerone phosphate (R01015, EC 5.3.1.1). Catalysed by triosephosphate isomerase (TIM): BEN71_02145.
5) D-Glyceraldehyde 3-phosphate + Glycerone phosphate <=> D-Fructose 1,6-bisphosphate. D-Fructose 1,6-bisphosphate <=> Glycerone phosphate + D-Glyceraldehyde 3-phosphate (R01068, EC 4.1.2.13). Catalysed by fructose-bisphosphate aldolase, class II: BEN71_10580.
6) D-Fructose 1,6-bisphosphate => D-Fructose 6-phosphate. D-Fructose 1,6-bisphosphate + H2O <=> D-Fructose 6-phosphate + Orthophosphate (R00762, EC 3.1.3.11). Catalysed by fructose-1,6-bisphosphatase I: BEN71_07780.
7) D-Fructose 6-phosphate + D-Glyceraldehyde 3-phosphate <=> D-Erythrose 4-phosphate + D-Xylulose 5-phosphate. Reaction R01067 (tkt), as in step 1 of reaction sequence 3.
8) D-Erythrose 4-phosphate + Glycerone phosphate => Sedoheptulose 1,7-bisphosphate. Sedoheptulose 1,7-bisphosphate <=> Glycerone phosphate + D-Erythrose 4-phosphate (R01829, EC 4.1.2.13). Catalysed by fructose-bisphosphate aldolase, class II: BEN71_10580.
9) From the product of step 7: D-Erythrose 4-phosphate + D-Fructose 6-phosphate <=> Sedoheptulose 7-phosphate + D-Glyceraldehyde 3-phosphate. Reaction R08575 (tal), as in step 2 of reaction sequence 3.
10) From the product of step 8: Sedoheptulose 1,7-bisphosphate => Sedoheptulose 7-phosphate. Reaction R01845. No gene is listed for this step.
11) Sedoheptulose 7-phosphate + D-Glyceraldehyde 3-phosphate <=> D-Ribose 5-phosphate + D-Xylulose 5-phosphate. Reaction R01641 (tkt), as in step 3 of reaction sequence 3.
12) D-Ribose 5-phosphate <=> D-Ribulose 5-phosphate. Reaction R01056 (rpiA), as in step 5 of reaction sequence 3.
13) From the product of step 11: D-Xylulose 5-phosphate <=> D-Ribulose 5-phosphate. Reaction R01529 (BEN71_04775), as in step 4 of reaction sequence 3.
14) D-Ribulose 5-phosphate => D-Ribulose 1,5-bisphosphate. Reaction R01523. No gene is listed for this step.

Reaction sequence 9 (genes listed for only part of it)
1) alpha-D-Glucose => alpha-D-Glucose 6-phosphate. Reaction R01786 or R02189 or R09085. No gene is listed for this step.
2) alpha-D-Glucose 6-phosphate <=> D-Fructose 6-phosphate (R13199, EC 5.3.1.9). Catalysed by glucose-6-phosphate isomerase: BEN71_18400.
3) D-Fructose 6-phosphate => D-Fructose 1,6-bisphosphate. Reaction R00756 or R05805. No gene is listed for this step.
4) D-Fructose 1,6-bisphosphate <=> Glycerone phosphate + D-Glyceraldehyde 3-phosphate. Reaction R01068 (BEN71_10580), as in step 5 of reaction sequence 8.
5) Glycerone phosphate <=> D-Glyceraldehyde 3-phosphate. Reaction R01015 (BEN71_02145), as in step 4 of reaction sequence 8.
6) D-Glyceraldehyde 3-phosphate <=> 3-Phospho-D-glyceroyl phosphate. Reaction R01061 (BEN71_07400, BEN71_08310), as in step 3 of reaction sequence 8.
7) 3-Phospho-D-glyceroyl phosphate <=> 3-Phospho-D-glycerate. Reaction R01512 (pgk), as in step 2 of reaction sequence 8.
8) 3-Phospho-D-glycerate <=> 2-Phospho-D-glycerate. 2-Phospho-D-glycerate <=> 3-Phospho-D-glycerate (R01518, EC 5.4.2.12). Catalysed by 2,3-bisphosphoglycerate-independent phosphoglycerate mutase: BEN71_01960.
9) 2-Phospho-D-glycerate <=> Phosphoenolpyruvate. 2-Phospho-D-glycerate <=> Phosphoenolpyruvate + H2O (R00658, EC 4.2.1.11). Catalysed by enolase 1/2/3: BEN71_10795.
10) Phosphoenolpyruvate => Pyruvate. Reaction R00200. No gene is listed for this step.

Reaction sequence 10 (genes listed for only part of it)
1) Glycine => L-Serine. 5,10-Methylenetetrahydrofolate + Glycine + H2O <=> Tetrahydrofolate + L-Serine (R00945, EC 2.1.2.1). Catalysed by glycine hydroxymethyltransferase: BEN71_12900.
2) L-Serine => Hydroxypyruvate. Reaction R00588. No gene is listed for this step.
3) Hydroxypyruvate => D-Glycerate. D-Glycerate + NAD+ <=> Hydroxypyruvate + NADH + H+ (R01388, EC 1.1.1.29). Catalysed by glycerate dehydrogenase: BEN71_02565.
4) D-Glycerate => 2-Phospho-D-glycerate. Reaction R08572. No gene is listed for this step.
5) 2-Phospho-D-glycerate <=> Phosphoenolpyruvate. Reaction R00658 (BEN71_10795), as in step 9 of reaction sequence 9.
6) Phosphoenolpyruvate => Oxaloacetate. Orthophosphate + Oxaloacetate <=> H2O + Phosphoenolpyruvate + CO2 (R00345, EC 4.1.1.31). Catalysed by phosphoenolpyruvate carboxylase: BEN71_00920.
7) Oxaloacetate <=> (S)-Malate. Reaction R00342 (BEN71_03230), as in step 10 of reaction sequence 1.
8) (S)-Malate => L-Malyl-CoA. Reaction R01256. No gene is listed for this step.
9) L-Malyl-CoA <=> Glyoxylate. Reaction R00473. No gene is listed for this step.
10) Glyoxylate => Glycine. Reaction R00588. No gene is listed for this step.

Further reactions
- Acetyl-CoA => Malonyl-CoA. ATP + Acetyl-CoA + HCO3- <=> ADP + Orthophosphate + Malonyl-CoA (R00742, EC 6.4.1.2). Catalysed by acetyl-CoA carboxylase, biotin carboxylase subunit: accC (BEN71_09330); acetyl-CoA carboxylase carboxyl transferase subunit alpha: BEN71_04105; acetyl-CoA carboxylase carboxyl transferase subunit beta: BEN71_15365; acetyl-CoA carboxylase biotin carboxyl carrier protein: BEN71_09335.
- 3-Hydroxypropionyl-CoA => Propenoyl-CoA. 3-Hydroxypropionyl-CoA <=> Propenoyl-CoA + H2O (R03045, EC 4.2.1.17). Catalysed by 3-hydroxyacyl-CoA dehydrogenase / enoyl-CoA hydratase / 3-hydroxybutyryl-CoA epimerase: BEN71_15395; 3-hydroxyacyl-CoA dehydrogenase / enoyl-CoA hydratase / 3-hydroxybutyryl-CoA epimerase / enoyl-CoA isomerase: fadB (BEN71_01890).
- Crotonoyl-CoA <=> (S)-3-Hydroxybutanoyl-CoA. (S)-3-Hydroxybutanoyl-CoA <=> Crotonoyl-CoA + H2O (R03026, EC 4.2.1.17). Catalysed by 3-hydroxyacyl-CoA dehydrogenase / enoyl-CoA hydratase / 3-hydroxybutyryl-CoA epimerase: BEN71_15395; 3-hydroxyacyl-CoA dehydrogenase / enoyl-CoA hydratase / 3-hydroxybutyryl-CoA epimerase / enoyl-CoA isomerase: fadB.
- (S)-3-Hydroxybutanoyl-CoA <=> Acetoacetyl-CoA. (S)-3-Hydroxybutanoyl-CoA + NAD+ <=> Acetoacetyl-CoA + NADH + H+ (R01975, EC 1.1.1.35). Catalysed by 3-hydroxyacyl-CoA dehydrogenase / enoyl-CoA hydratase / 3-hydroxybutyryl-CoA epimerase: BEN71_15395; 3-hydroxyacyl-CoA dehydrogenase / enoyl-CoA hydratase / 3-hydroxybutyryl-CoA epimerase / enoyl-CoA isomerase: fadB.
- Acetoacetyl-CoA <=> Acetyl-CoA. 2 Acetyl-CoA <=> CoA + Acetoacetyl-CoA (R00238, EC 2.3.1.9). Catalysed by acetyl-CoA C-acetyltransferase: BEN71_04140, BEN71_07970, BEN71_11885, BEN71_15400.
- Pyruvate => Phosphoenolpyruvate. ATP + Pyruvate + H2O <=> AMP + Phosphoenolpyruvate + Orthophosphate (R00199, EC 2.7.9.2). Catalysed by pyruvate, water dikinase: BEN71_12230.
- Glycine => Ammonia. Glycine + Tetrahydrofolate + NAD+ <=> 5,10-Methylenetetrahydrofolate + Ammonia + CO2 + NADH + H+ (R01221, EC 1.4.1.27). Catalysed by dihydrolipoyl dehydrogenase: BEN71_03300, lpdA; glycine cleavage system H protein: gcvH (BEN71_10025).
- (S)-Malate <=> Pyruvate. (S)-Malate + NAD+ <=> Pyruvate + CO2 + NADH + H+ (R00214, EC 1.1.1.38). Catalysed by malate dehydrogenase (oxaloacetate-decarboxylating): BEN71_18070.
- Acetate => Acetyl-CoA. ATP + Acetate + CoA <=> AMP + Diphosphate + Acetyl-CoA (R00235, EC 6.2.1.1). Catalysed by acetyl-CoA synthetase: BEN71_12150, acs (BEN71_18165).
- 10-Formyltetrahydrofolate => 5,10-Methenyltetrahydrofolate. 5,10-Methenyltetrahydrofolate + H2O <=> 10-Formyltetrahydrofolate + H+ (R01655, EC 3.5.4.9). Catalysed by methylenetetrahydrofolate dehydrogenase (NADP+) / methenyltetrahydrofolate cyclohydrolase: folD (BEN71_05420).
- 5,10-Methenyltetrahydrofolate => 5,10-Methylenetetrahydrofolate. 5,10-Methylenetetrahydrofolate + NADP+ <=> 5,10-Methenyltetrahydrofolate + NADPH (R01220, EC 1.5.1.5). Catalysed by methylenetetrahydrofolate dehydrogenase (NADP+) / methenyltetrahydrofolate cyclohydrolase: folD.
- 5,10-Methylenetetrahydrofolate => 5-Methyltetrahydrofolate. 5-Methyltetrahydrofolate + NAD+ <=> 5,10-Methylenetetrahydrofolate + NADH + H+ (R07168, EC 1.5.1.54). Catalysed by methylenetetrahydrofolate reductase (NADH): metF (BEN71_06135).
- (S)-Malate <=> Pyruvate + CO2. (S)-Malate + NADP+ <=> Pyruvate + CO2 + NADPH + H+ (R00216, EC 1.1.1.40). Catalysed by malate dehydrogenase (oxaloacetate-decarboxylating)(NADP+): BEN71_06120.
- Dihydrolipoylprotein => Lipoylprotein. Dihydrolipoylprotein + NAD+ <=> Lipoylprotein + NADH + H+ (R03815, EC 1.8.1.4). Catalysed by dihydrolipoyl dehydrogenase: BEN71_03300, lpdA.
- D-Ribose 5-phosphate <=> 5-Phospho-alpha-D-ribose 1-diphosphate. ATP + D-Ribose 5-phosphate <=> AMP + 5-Phospho-alpha-D-ribose 1-diphosphate (R01049, EC 2.7.6.1). Catalysed by ribose-phosphate pyrophosphokinase: BEN71_05250, BEN71_14450.
- Pyruvate => Acetyl-CoA. Pyruvate + CoA + NAD+ <=> Acetyl-CoA + CO2 + NADH + H+ (R00209, EC 1.2.1.104). Catalysed by pyruvate dehydrogenase E1 component: aceE (BEN71_01390); dihydrolipoyl dehydrogenase: BEN71_03300, lpdA; pyruvate dehydrogenase E2 component (dihydrolipoyllysine-residue acetyltransferase): BEN71_01395, BEN71_13155.
- (S)-3-Hydroxybutanoyl-CoA <=> Acetoacetyl-CoA. (S)-3-Hydroxybutanoyl-CoA + NADP+ <=> Acetoacetyl-CoA + NADPH + H+ (R01976, EC 1.1.1.157). Catalysed by 3-hydroxybutyryl-CoA dehydrogenase: BEN71_13030.
- 2-Oxoglutarate => Succinyl-CoA. 2-Oxoglutarate + CoA + NAD+ <=> Succinyl-CoA + CO2 + NADH + H+ (R08549, EC 1.2.1.105). Catalysed by 2-oxoglutarate dehydrogenase E1 component: BEN71_13640; dihydrolipoyl dehydrogenase: BEN71_03300, lpdA; 2-oxoglutarate dehydrogenase E2 component (dihydrolipoamide succinyltransferase): BEN71_13635.
- alpha-D-Glucose 6-phosphate <=> beta-D-Fructose 6-phosphate (R02740, EC 5.3.1.9). Catalysed by glucose-6-phosphate isomerase: BEN71_18400.
- L-Serine => Ammonia + Pyruvate. L-Serine <=> Pyruvate + Ammonia (R00220, EC 4.3.1.19). Catalysed by threonine dehydratase: ilvA (BEN71_11405).
- Formaldehyde => Formate. S-Formylglutathione + H2O <=> Formate + Glutathione (R00527, EC 3.1.2.12). Catalysed by S-formylglutathione hydrolase: fghA (BEN71_04725).
- Formaldehyde => Formate. S-(Hydroxymethyl)glutathione + NAD+ <=> S-Formylglutathione + NADH + H+ (R06983, EC 1.1.1.284). Catalysed by S-(hydroxymethyl)glutathione dehydrogenase / alcohol dehydrogenase: BEN71_09750.

Name of this pathway: Carbon metabolism - Acinetobacter wuhouensis
KEGG pathway awu01200
Class: Pathway map

Carbon metabolism is the most basic aspect of life. This map presents an overall view of central carbon metabolism, where the number of carbons is shown for each compound denoted by a circle, excluding a cofactor (CoA, CoM, THF, or THMPT) that is replaced by an asterisk. The map contains carbon utilization pathways of glycolysis (map00010), pentose phosphate pathway (map00030), and citrate cycle (map00020), and six known carbon fixation pathways (map00710 and map00720) as well as some pathways of methane metabolism (map00680). The six carbon fixation pathways are: (1) reductive pentose phosphate cycle (Calvin cycle) in plants and cyanobacteria that perform oxygenic photosynthesis, (2) reductive citrate cycle in photosynthetic green sulfur bacteria and some chemolithoautotrophs, (3) 3-hydroxypropionate bi-cycle in photosynthetic green nonsulfur bacteria, two variants of 4-hydroxybutyrate pathways in Crenarchaeota called (4) hydroxypropionate-hydroxybutyrate cycle and (5) dicarboxylate-hydroxybutyrate cycle, and (6) reductive acetyl-CoA pathway in methanogenic bacteria.

Modules complete in this genome
- Serine biosynthesis, glycerate-3P => serine (M00020)
- Cysteine biosynthesis, serine => cysteine (M00021)
- Citrate cycle, first carbon oxidation, oxaloacetate => 2-oxoglutarate (M00010)
- Citrate cycle, second carbon oxidation, 2-oxoglutarate => oxaloacetate (M00011)
- Glyoxylate cycle (M00012)
- PRPP biosynthesis, ribose-5P => PRPP (M00005)
- Pentose phosphate pathway, non-oxidative phase, fructose-6P => ribose-5P (M00007)
- Citrate cycle (TCA cycle, Krebs cycle) (M00009)
- Phosphate acetyltransferase-acetate kinase pathway, acetyl-CoA => acetate (M00579)
- CAM (Crassulacean acid metabolism), dark (M00168)
- Pyruvate oxidation, pyruvate => acetyl-CoA (M00307)
- Methylcitrate cycle (M00982)
